One subsystem of AGORA2 Clostridium difficile R20291, a genome-scale metabolic model of Clostridium difficile R20291, version 2.01: 3 reactions and 4 genes.

- 3 Reduced ferredoxin + 2 proton + Sulfite => 3 Oxidized ferredoxin + 3 Water + Hydrogen sulfide in the cytosol. Sulfite reductase (ferredoxin), irreversible, encoded by 645463.20.peg.2510.
- 5 proton + 3 Nicotinamide adenine dinucleotide phosphate - reduced + Sulfite => 3 Water + Hydrogen sulfide + 3 Nicotinamide adenine dinucleotide phosphate in the cytosol. sulfite reductase (NADPH2) (EC 1.8.1.2), no gene assigned.
- proton + Nicotinamide adenine dinucleotide phosphate - reduced + Oxidized thioredoxin => Nicotinamide adenine dinucleotide phosphate + Reduced thioredoxin in the cytosol. Thioredoxin Reductase (NADPH) (EC 1.6.4.5, 1.8.1.9), encoded by 645463.20.peg.1715 or 645463.20.peg.2424 or 645463.20.peg.2192.

Genes: 645463.20.peg.2510, 645463.20.peg.1715, 645463.20.peg.2424, 645463.20.peg.2192

Subsystem: Sulfur metabolism